Pathway: Sulfur cycle - Dehalogenimonas lykanthroporepellens
KEGG pathway dly01320
Organism: Dehalogenimonas lykanthroporepellens (Prokaryotes > Bacteria > Chloroflexota > Dehalogenimonas)
Genes are placed on KEGG's reference pathway by orthology. The organism may not use every step.
Class: Pathway map

Reactions
- Hydrogen sulfide => L-Cysteine. O-Acetyl-L-serine + Hydrogen sulfide <=> L-Cysteine + Acetate (R00897, EC 2.5.1.47). Catalysed by cysteine synthase: Dehly_0382.

Modules complete in this genome
- Cysteine biosynthesis, serine => cysteine (M00021)
